Amino sugar and nucleotide sugar metabolism in Limosilactobacillus reuteri
Subsystem of Lactobacillus reuteri strain 111b (Tjmoutinho/Lactobacillus), a genome-scale metabolic model of Limosilactobacillus reuteri. It holds 12 reactions and 14 genes.
The model file names no subsystems; reactions are grouped by the subsystem or pathway that their identifiers have in BiGG, VMH, KEGG or MetaCyc, so a group may be only a fragment of its pathway.

reaction | equation | compartment | EC | gene rule | PMID
CDP-3,6-dideoxy-D-glucose 2-epimerase | CDPparatose <=> CDPtyvelose | cytosol | 5.1.3.10 | 1598_._333_._peg_._22 or 1598_._333_._peg_._62 | -
N-Acetyl-D-glucosamine 1-phosphate 1,6-phosphomutase | N-Acetyl-D-glucosamine 6-phosphate <=> N-Acetyl-D-glucosamine1-phosphate | cytosol | 5.4.2.3 | 1598_._333_._peg_._1464 or 1598_._333_._peg_._1738 or 1598_._333_._peg_._600 | -
UTP:N-acetyl-alpha-D-glucosamine-1-phosphate uridylyltransferase | UTP + N-Acetyl-D-glucosamine1-phosphate <=> PPi + UDP-N-acetylglucosamine | cytosol | 2.7.7.23 | 1598_._333_._peg_._1958 and 1598_._333_._peg_._1958 | -
UDP-N-acetyl-D-glucosamine 2-epimerase | H2O + UDP-N-acetylglucosamine => UDP + N-Acetyl-D-mannosamine | cytosol | 3.2.1.183, 5.1.3.14 | 1598_._333_._peg_._22 or 1598_._333_._peg_._62 | -
UDP-N-acetyl-D-glucosamine 4-epimerase | UDP-N-acetylglucosamine <=> UDP-N-acetyl-D-galactosamine | cytosol | 5.1.3.2, 5.1.3.7 | 1598_._333_._peg_._460 | -
UDP-N-acetyl-D-glucosamine 2-epimerase | UDP-N-acetylglucosamine <=> UDP-N-acetyl-D-mannosamine | cytosol | 5.1.3.14 | 1598_._333_._peg_._22 or 1598_._333_._peg_._62 | -
Phosphoenolpyruvate:UDP-N-acetyl-D-glucosamine 1-carboxyvinyl-transferase | UDP-N-acetylglucosamine + Phosphoenolpyruvate <=> Phosphate + UDP-N-acetylglucosamine enolpyruvate | cytosol | 2.5.1.7 | 1598_._333_._peg_._1229 or 1598_._333_._peg_._1949 | -
UDP-N-acetylmuramate:NADP+ oxidoreductase | NADP + UDP-MurNAc <=> NADPH + H+ + UDP-N-acetylglucosamine enolpyruvate | cytosol | 1.1.1.158, 1.3.1.98 | 1598_._333_._peg_._1850 | -
Acetyl-CoA:D-glucosamine-1-phosphate N-acetyltransferase | Acetyl-CoA + D-Glucosamine1-phosphate => CoA + H+ + N-Acetyl-D-glucosamine1-phosphate | cytosol | 2.3.1.157 | 1598_._333_._peg_._1958 and 1598_._333_._peg_._1958 | -
ATP:D-galacturonate 1-phosphotransferase | ATP + D-Galacturonate <=> ADP + H+ + D-Galacturonate 1-phosphate | cytosol | 2.7.1.44 | 1598_._333_._peg_._903 | -
D-Glucosamine 1-phosphate 1,6-phosphomutase | D-Glucosamine1-phosphate <=> D-Glucosamine phosphate | cytosol | 5.4.2.10 | 1598_._333_._peg_._1295 or 1598_._333_._peg_._1880 | -
D-glucosamine-6-phosphate aminohydrolase (ketol isomerizing) | H2O + D-Glucosamine phosphate => NH3 + D-fructose-6-phosphate | cytosol | 3.5.99.6 | 1598_._333_._peg_._981 | -

Genes: 1598_._333_._peg_._22, 1598_._333_._peg_._62, 1598_._333_._peg_._460, 1598_._333_._peg_._1464, 1598_._333_._peg_._1738, 1598_._333_._peg_._600, 1598_._333_._peg_._981, 1598_._333_._peg_._1850, 1598_._333_._peg_._1229, 1598_._333_._peg_._1949, 1598_._333_._peg_._1958, 1598_._333_._peg_._903, 1598_._333_._peg_._1295, 1598_._333_._peg_._1880